Reactions with no subsystem in Polymorphum gilvum (strain LMG 25793 / CGMCC 1.9160 / SL003B-26A1) (part 6 of 6)
Subsystem of Path2Models BMID000000141269, a genome-scale metabolic model of Polymorphum gilvum (strain LMG 25793 / CGMCC 1.9160 / SL003B-26A1). It holds 820 reactions and 640 genes.

reaction | equation | compartment | EC | gene rule | PMID
MNXR63502_i | H(+) + ATP + molybdopterin(3-) <=> diphosphate(3-) + adenylyl-molybdopterin | intracellular | 2.7.7.75 | - | -
GTP:GTP guanylyltransferase | 2 diphosphate(3-) + c-di-GMP(2-) <=> 2 GTP | intracellular | 2.7.7.65 | MetaCyc_GJ0L_5_MONOMER or MetaCyc_GJ0L_212_MONOMER or MetaCyc_GJ0L_1404_MONOMER or MetaCyc_GJ0L_1837_MONOMER or MetaCyc_GJ0L_2394_MONOMER or MetaCyc_GJ0L_3096_MONOMER or MetaCyc_GJ0L_3460_MONOMER | -
geranylgeranyl-diphosphate:geranylgeranyl-diphosphate geranylgeranyltransferase | 2 Geranylgeranyl diphosphate <=> 2 diphosphate(3-) + all-trans-phytoene | intracellular | 2.5.1.-, 2.5.1.99 | MetaCyc_GJ0L_2243_MONOMER | -
diphosphate phosphohydrolase | H(+) + 2 phosphate <=> diphosphate(3-) + H2O | intracellular | 3.6.1.1 | MetaCyc_GJ0L_441_MONOMER or MetaCyc_GJ0L_1951_MONOMER | -
MNXR62071_i | ATP + messenger RNA <=> diphosphate(3-) + messenger RNA | intracellular | 2.7.7.19 | MetaCyc_GJ0L_1183_MONOMER | -
MNXR24306_i | a polycistronic tRNA precursor <=> a polycistronic tRNA precursor + a tRNA precursor with a 5' extension and a long 3' trailer | intracellular | 3.1.26.12 | MetaCyc_GJ0L_2082_MONOMER | -
NTP phosphohydrolase | H2O + ribonucleoside triphosphate <=> 2 H(+) + ribonucleoside diphosphate + phosphate | intracellular | 3.6.1.15, 3.6.4.13 | MetaCyc_GJ0L_25_MONOMER | -
RXN-14029 | a purine 2'-deoxyribonucleoside: + phosphate <=> purine nucleobase + 2-deoxy-alpha-D-ribose 1-phosphate(2-) | intracellular | - | MetaCyc_GJ0L_3733_MONOMER | -
MNXR37237_i | purine ribonucleoside + phosphate <=> alpha-D-ribose 1-phosphate(2-) + purine nucleobase | intracellular | 2.4.2.1 | MetaCyc_GJ0L_3733_MONOMER | -
MNXR62082_i | phosphate + propanoyl-CoA <=> CoA + propanoyl phosphate | intracellular | 2.3.1.- | MetaCyc_GJ0L_1955_MONOMER | -
MNXR37110_i | ATP + an N10-formyl-tetrahydrofolate + L-glutamate <=> ADP + an N10-formyl-tetrahydrofolate + phosphate | intracellular | 6.3.2.17 | MetaCyc_GJ0L_49_MONOMER | -
MNXR37935_i | a 5,10-methylene-tetrahydrofolate + ATP + L-glutamate <=> a 5,10-methylene-tetrahydrofolate + ADP + phosphate | intracellular | 6.3.2.17 | MetaCyc_GJ0L_49_MONOMER | -
MNXR37108_i | a tetrahydrofolate-glutamate + ATP + L-glutamate <=> a tetrahydrofolate-glutamate + ADP + phosphate | intracellular | 6.3.2.17 | MetaCyc_GJ0L_49_MONOMER | -
MNXR21031_i | (5-hydroxyindol-3-yl)acetaldehyde + L-cysteine zwitterion <=> 5-hydroxyindole thiazolidine carboxylate + H2O | intracellular | - | - | -
MNXR61965_i | keto-D-fructuronate <=> D-glucuronate | intracellular | 5.3.1.12 | MetaCyc_GJ0L_2480_MONOMER | -
MNXR22800_i | 2 a biotinylated [BCCP monomer] <=> a biotinylated [BCCP dimer] | intracellular | - | - | -
MNXR61828_i | H2O + phosphoenolpyruvate + an N-acyl-D-mannosamine 6-phosphate <=> N-acylneuraminate 9-phosphate + phosphate | intracellular | 2.5.1.57 | MetaCyc_GJ0L_2809_MONOMER | -
MNXR61613_i | pyruvate + 3'-phospho-L-histidine <=> a [protein]-L-histidine + phosphoenolpyruvate | intracellular | 2.7.3.9 | MetaCyc_GJ0L_479_MONOMER or MetaCyc_GJ0L_2623_MONOMER | -
MNXR19579_i | H(+) + a protein N-phospho-L-histidine + ADP <=> ATP + a [protein]-L-histidine | intracellular | 2.7.13.3 | MetaCyc_GJ0L_1023_MONOMER | -
MNXR62024_i | H(+) + isobutyryl-CoA + FAD <=> H(+) + FADH2 + methylacrylyl-CoA | intracellular | 1.3.8.- | MetaCyc_GJ0L_3338_MONOMER | -
MNXR62029_i | H2O + methylacrylyl-CoA <=> 3-hydroxy-2-methylpropanoyl-CoA(4-) | intracellular | 4.2.1.17 | MetaCyc_GJ0L_384_MONOMER or MetaCyc_GJ0L_1650_MONOMER or MetaCyc_GJ0L_1885_MONOMER or MetaCyc_GJ0L_1937_MONOMER or MetaCyc_GJ0L_1971_MONOMER or MetaCyc_GJ0L_2191_MONOMER or MetaCyc_GJ0L_2492_MONOMER or MetaCyc_GJ0L_2552_MONOMER or MetaCyc_GJ0L_2553_MONOMER or MetaCyc_GJ0L_2910_MONOMER or MetaCyc_GJ0L_3337_MONOMER or MetaCyc_GJ0L_3597_MONOMER or MetaCyc_GJ0L_4381_MONOMER or MetaCyc_GJ0L_3847_MONOMER | -
3-Hydroxy-2-methylpropanoyl-CoA hydrolase | H(+) + CoA + 3-hydroxy-2-isobutyrate <=> 3-hydroxy-2-methylpropanoyl-CoA(4-) + H2O | intracellular | 3.1.2.4 | MetaCyc_GJ0L_1937_MONOMER | -
MNXR20332_i | a cis-3-enoyl-CoA <=> a trans-2-enoyl-CoA | intracellular | 5.3.3.8 | MetaCyc_GJ0L_3289_MONOMER | -
MNXR62026_i | (6S)-5,6,7,8-tetrahydrofolate + N-formylmethionyl-tRNA(fMet) <=> 10-formyltetrahydrofolate(2-) + L-methionyl-tRNA(fMet) | intracellular | 2.1.2.9 | MetaCyc_GJ0L_3697_MONOMER | -
MNXR57496_i | H(+) + ascorbate + L-dehydroascorbate <=> 2 Ascorbate radical | intracellular | 1.11.1.11 | - | -
MNXR56782_i | 2 H2O + 2 Ascorbate radical <=> 2 H(+) + 2 ascorbate + hydrogen peroxide | intracellular | 1.11.1.11 | - | -
MNXR22154_i | H(+) + 2 ascorbate + hydrogen peroxide <=> ascorbate + 2 H2O + L-dehydroascorbate | intracellular | 1.11.1.11 | - | -
MNXR22392_i | H(+) + H2O + L-dehydroascorbate <=> dehydroascorbate (bicyclic form) | intracellular | - | - | -
MNXR22391_i | H(+) + 2,3-diketogulonate <=> dehydroascorbate (bicyclic form) | intracellular | - | - | -
MNXR22393_i | 3 H(+) + L-threonate + oxalate(2-) <=> hydrogen peroxide + dehydroascorbate (bicyclic form) | intracellular | - | - | -
MNXR22397_i | 3 H(+) + cyclic-2,3-O-oxalyl-L-threonate <=> dehydroascorbate (bicyclic form) | intracellular | - | - | -
aryl-sulfate sulfohydrolase | H(+) + phenol + sulfate <=> aryl sulfate + H2O | intracellular | 3.1.6.1 | MetaCyc_GJ0L_3134_MONOMER | -
Arylsulfate:phenol sulfotransferase | aryl sulfate + phenol <=> aryl sulfate + phenol | intracellular | 2.8.2.22 | MetaCyc_GJ0L_1484_MONOMER | -
citrate hydroxymutase | isocitrate(3-) <=> citrate | intracellular | 4.2.1.3 | SL003B_0255 | -
3-isopropylmalate dehydratase | (2S)-2-isopropylmalate(2-) <=> (2R,3S)-3-isopropylmalate(2-) | intracellular | 4.2.1.33 | SL003B_0090 or SL003B_3833 or SL003B_0153 or SL003B_3832 or MetaCyc_GJ0L_91_MONOMER or MetaCyc_GJ0L_154_MONOMER or MetaCyc_GJ0L_3879_MONOMER or MetaCyc_GJ0L_3880_MONOMER | -
MNXR11325_i | H(+) + GMP(3-) + adenosylcobalamin 5'-phosphate <=> adenosylcobinamide-GDP + alpha-ribazole 5'-phosphate(2-) | intracellular | 2.7.8.26 | MetaCyc_GJ0L_2869_MONOMER | -
MNXR37313_i | beta-D-glucose 1-phosphate(2-) <=> alpha-D-glucose 1-phosphate(2-) | intracellular | - | - | -
MNXR61973_i | limit dextrin + alpha-D-glucose 1-phosphate(2-) <=> glycogen + phosphate | intracellular | 2.4.1.1 | - | -
D-Glucose-1-phosphate phosphohydrolase | H2O + alpha-D-glucose 1-phosphate(2-) <=> D-glucopyranose + phosphate | intracellular | 3.1.3.10 | - | -
MNXR61962_i | D-glucopyranose <=> keto-D-fructose | intracellular | 5.3.1.5 | MetaCyc_GJ0L_768_MONOMER | -
MNXR37417_i | H(+) + ADP + beta-D-fructofuranose 6-phosphate(2-) <=> keto-D-fructose + ATP | intracellular | 2.7.1.4 | MetaCyc_GJ0L_2410_MONOMER | -
MNXR39737_i | alpha-maltotriose + alpha-D-glucose 1-phosphate(2-) <=> alpha-maltotetraose + phosphate | intracellular | 2.4.1.1 | - | -
MNXR63884_i | H2O + limit dextrin <=> alpha-maltotetraose + a debranched limit dextrin | intracellular | 3.2.1.33 | - | -
MNXR39730_i | beta-D-glucose + alpha-maltotetraose <=> alpha-maltotriose + beta-maltose | intracellular | 2.4.1.25 | - | -
MNXR39720_i | H2O + alpha-maltotriose <=> beta-maltose + alpha-D-glucose | intracellular | 3.2.1.20 | - | -
MNXR14470_i | H2O + nigerose <=> 2 alpha-D-glucose | intracellular | 3.2.1.-, 3.2.1.20, 3.2.1.3 | MetaCyc_GJ0L_172_MONOMER or MetaCyc_GJ0L_194_MONOMER or MetaCyc_GJ0L_1962_MONOMER or MetaCyc_GJ0L_2227_MONOMER or MetaCyc_GJ0L_2723_MONOMER or MetaCyc_GJ0L_2963_MONOMER or MetaCyc_GJ0L_3246_MONOMER or MetaCyc_GJ0L_3833_MONOMER or MetaCyc_GJ0L_3965_MONOMER or MetaCyc_GJ0L_4084_MONOMER | -
MNXR9339_i | H2O + adenosylcobalamin 5'-phosphate <=> adenosylcobalamin + phosphate | intracellular | 3.1.3.73 | - | -
MNXR24206_i | an insertion sequence element IS30 <=> an insertion sequence IS30 with integrated transposon | intracellular | 2.7.7.- | MetaCyc_GJ0L_4418_MONOMER or MetaCyc_GJ0L_503_MONOMER or MetaCyc_GJ0L_690_MONOMER or MetaCyc_GJ0L_728_MONOMER or MetaCyc_GJ0L_816_MONOMER or MetaCyc_GJ0L_1684_MONOMER or MetaCyc_GJ0L_3076_MONOMER or MetaCyc_GJ0L_3817_MONOMER or MetaCyc_GJ0L_4056_MONOMER or MetaCyc_GJ0L_4122_MONOMER or MetaCyc_GJ0L_4133_MONOMER | -
MNXR2850_i | D-galacturonate <=> D-tagaturonate | intracellular | 5.3.1.12 | MetaCyc_GJ0L_2480_MONOMER | -
MNXR21289_i | 2-amino-4-[5-(2-amino-2-carboxylatoethyl)-2-hydroxyphenyl]pentanedioate <=> 6-(2-amino-2-carboxylatoethyl)-1,2,3,4-tetrahydroquinoline-2,4-dicarboxylate + H2O | intracellular | - | - | -
MNXR37375_i | a cleaved PqqA peptide C-terminus + a cleaved PqqA peptide N-terminus + 2-amino-4-[5-(2-amino-2-carboxylatoethyl)-2-hydroxyphenyl]pentanedioate + tripeptide <=> a PqqA peptide with linked Glu-Tyr residues + 4 H2O | intracellular | - | - | -
MNXR21286_i | a PqqA peptide <=> a PqqA peptide with linked Glu-Tyr residues | intracellular | - | - | -
MNXR63859_i | double-stranded DNA <=> a 5'-phosphooligonucleotide | intracellular | 3.1.11.5 | MetaCyc_GJ0L_4108_MONOMER | -
MNXR61929_i | cyclobutadipyrimidine <=> DNA-Adjacent-Pyrimidines | intracellular | 4.1.99.3 | MetaCyc_GJ0L_2850_MONOMER | -
MNXR49662_i | cellodextrin <=> cellulose + H2O | intracellular | 3.2.1.4 | MetaCyc_GJ0L_172_MONOMER or MetaCyc_GJ0L_194_MONOMER or MetaCyc_GJ0L_1962_MONOMER or MetaCyc_GJ0L_2227_MONOMER or MetaCyc_GJ0L_2723_MONOMER or MetaCyc_GJ0L_2963_MONOMER or MetaCyc_GJ0L_3246_MONOMER or MetaCyc_GJ0L_3833_MONOMER or MetaCyc_GJ0L_3963_MONOMER or MetaCyc_GJ0L_3965_MONOMER or MetaCyc_GJ0L_4084_MONOMER | -
MNXR61880_i | protein polypeptide chain + Arg-tRNA(Arg) <=> tRNA(Arg) + a [protein]-L-arginine | intracellular | 2.3.2.8 | MetaCyc_GJ0L_1931_MONOMER | -
MNXR55552_i | H(+) + guanosine 3',5'-bis(diphosphate) + AMP <=> ATP + GDP(2-) | intracellular | 2.7.6.5 | MetaCyc_GJ0L_1926_MONOMER | -
MNXR62473_i | H(+) + β-D-glucosyl-(1,4)-α-D-glucosyl-diphosphoundecaprenol + GDP-alpha-D-mannose <=> H(+) + α-D-mannosyl-(1,3)-β-D-glucosyl-(1,4)-α-D-glucosyl-diphosphoundecaprenol + GDP(2-) | intracellular | 2.4.1.252 | MetaCyc_GJ0L_3959_MONOMER | -
MNXR63988_i | H2O + dGDP + an oxidized NrdH glutaredoxin-like protein <=> GDP(2-) + a reduced NrdH glutaredoxin-like protein | intracellular | 1.17.4.- | - | -
MNXR63987_i | H2O + dADP + an oxidized NrdH glutaredoxin-like protein <=> ADP + a reduced NrdH glutaredoxin-like protein | intracellular | 1.17.4.- | - | -
RXN-14063 | adenosylcobinamide + GTP <=> adenosylcobinamide phosphate(1-) + GDP(2-) + H(+) | intracellular | - | MetaCyc_GJ0L_2061_MONOMER | -
MNXR20219_i | H(+) + adenosine 3',5'-bisphosphate + [chondroitin]-4-O-sulfo-N-acetylgalactosamine <=> 3'-phosphoadenosine-5'-phosphosulfate + [chondroitin]-N-acetyl-galactosamine | intracellular | 2.8.2.5 | MetaCyc_GJ0L_1801_MONOMER | -
MNXR63873_i | single-stranded DNA <=> a short RNA Segment | intracellular | 2.7.7.- | MetaCyc_GJ0L_311_MONOMER | -
(2S)-2-Methylacyl-CoA 2-epimerase | (2R)-2-methylacyl-CoA <=> (2S)-2-methylacyl-CoA | intracellular | 5.1.99.4 | MetaCyc_GJ0L_1090_MONOMER | -
RXN-13908 | 10-formyltetrahydrofolate-4a-carbinolamine: C20H21N7O8 <=> q-10-formyldihydrofolate: C20H19N7O7 + H2O | intracellular | - | MetaCyc_GJ0L_241_MONOMER | -
MNXR24544_i | a (R)-3-hydroxylignoceroyl-[acp] <=> a trans-tetracos-2-enoyl-[acp] + H2O | intracellular | 2.3.1.- | - | -
MNXR24494_i | a (R)-3-hydroxyarachidoyl-[acp] <=> a trans-eicos-2-enoyl-[acp] + H2O | intracellular | 2.3.1.- | - | -
MNXR14429_i | H(+) + 2 H(+) + UMP(2-) + 2 phosphate <=> UTP (3-) + 2 H2O | intracellular | 3.1.3.2, 3.6.1.29, 3.6.1.5 | - | -
MNXR62226_i | glycolaldehyde + 2-amino-6-(hydroxymethyl)-7,8-dihydropteridin-4-ol <=> 7,8-dihydromonapterin | intracellular | 4.1.2.25 | MetaCyc_GJ0L_1811_MONOMER | -
MNXR24139_i | an AP(apurinic or apyrimidinic) site created by glycosylic bond cleavage <=> a damaged DNA (purine or pyrimidine) | intracellular | 3.2.2.23 | MetaCyc_GJ0L_4380_MONOMER or MetaCyc_GJ0L_4382_MONOMER | -
MNXR19655_i | DNA combined with exogenous DNA to form a recombinational junction <=> resolution of recombinational junction formation of two intact strands | intracellular | 3.1.22.4 | MetaCyc_GJ0L_933_MONOMER | -
MNXR61838_i | ATP + double-stranded DNA <=> a negatively supercoiled DNA + ADP + phosphate | intracellular | 5.99.1.3 | MetaCyc_GJ0L_4_MONOMER or MetaCyc_GJ0L_870_MONOMER or MetaCyc_GJ0L_2254_MONOMER or MetaCyc_GJ0L_2390_MONOMER | -
MNXR20040_i | a negatively supercoiled DNA <=> a relaxed DNA | intracellular | 5.99.1.2 | MetaCyc_GJ0L_1392_MONOMER or MetaCyc_GJ0L_1873_MONOMER or MetaCyc_GJ0L_1918_MONOMER or MetaCyc_GJ0L_2390_MONOMER or MetaCyc_GJ0L_2391_MONOMER | -
MNXR9190_i | a tRNA pseudouridine55 <=> a tRNA uridine55 | intracellular | 5.4.99.25 | MetaCyc_GJ0L_896_MONOMER | -
MNXR63919_i | 3-trans,5-cis-tetradecadienoyl-CoA <=> 2-trans,5-cis-tetradecadienoyl-CoA | intracellular | - | - | -
MNXR24269_i | H2O + 2-trans,5-cis-tetradecadienoyl-CoA <=> 3-hydroxy-5-cis-tetradecenoyl-CoA | intracellular | - | MetaCyc_GJ0L_384_MONOMER or MetaCyc_GJ0L_1650_MONOMER or MetaCyc_GJ0L_1885_MONOMER or MetaCyc_GJ0L_1937_MONOMER or MetaCyc_GJ0L_1971_MONOMER or MetaCyc_GJ0L_2191_MONOMER or MetaCyc_GJ0L_2492_MONOMER or MetaCyc_GJ0L_2552_MONOMER or MetaCyc_GJ0L_2553_MONOMER or MetaCyc_GJ0L_2910_MONOMER or MetaCyc_GJ0L_3337_MONOMER or MetaCyc_GJ0L_3597_MONOMER or MetaCyc_GJ0L_4381_MONOMER | -
MNXR48354_i | a tRNA pseudouridine38-40 <=> a tRNA uridine38-40 | intracellular | 5.4.99.12 | MetaCyc_GJ0L_3695_MONOMER or MetaCyc_GJ0L_4350_MONOMER | -
MNXR20884_i | H(+) + 2-oxo-2H-pyran-4,6-dicarboxylate + Cl(-) <=> 6-chloro-2-hydroxy-4-carboxymuconate-6-semialdehyde | intracellular | - | - | -
MNXR61538_i | H(+) + UDP + N-acetyl-β-D-glucosaminyl-1,6-β-D-galactosyl-1,4-N-acetyl-D-glucosaminyl-[glycoprotein] <=> UDP-N-acetyl-alpha-D-glucosamine(2-) + β-D-galactosyl-1,4-N-acetyl-β-D-glucosaminyl-[glycoprotein] | intracellular | 2.4.1.150 | MetaCyc_GJ0L_4329_MONOMER | -
MNXR20792_i | (S)-4,5-dihydroxypentane-2,3-dione <=> (2S,4S)-2-methyl-2,4-dihydroxydihydrofuran-3-one | intracellular | - | - | -
MNXR20794_i | H2O + (2S,4S)-2-methyl-2,4-dihydroxydihydrofuran-3-one <=> (2S,4S)-2-methyl-2,3,3,4-tetrahydroxytetrahydrofuran | intracellular | - | - | -
MNXR56106_i | H(+) + picolinate + H2O <=> 2-aminomuconic 6-semialdehyde | intracellular | - | - | -
MNXR10991_i | H(+) + N-carbamoylglycine <=> hydantoin + H2O | intracellular | 3.5.2.2 | MetaCyc_GJ0L_1339_MONOMER or MetaCyc_GJ0L_2293_MONOMER or MetaCyc_GJ0L_2328_MONOMER or MetaCyc_GJ0L_2330_MONOMER | -
benzoyl-CoA:benzyl alcohol O-benzoyltransferase | CoA + benzyl benzoate <=> benzoyl-CoA + benzyl alcohol | intracellular | 2.3.1.196 | - | -
MNXR9766_i | H2O + benzoyl-CoA <=> H(+) + CoA + benzoate | intracellular | 3.1.2.23 | - | -
MNXR21353_i | H2O + benzyl benzoate <=> H(+) + benzoate + benzyl alcohol | intracellular | - | - | -
MNXR22022_i | H2O + benzyl-6-hydroxy-2-cyclohexene-on-oyl <=> H(+) + benzyl alcohol + 6-hydroxy-2-cyclohexen-one-carboxylate | intracellular | 3.1.1.1 | MetaCyc_GJ0L_2978_MONOMER or MetaCyc_GJ0L_3126_MONOMER | -
MNXR22021_i | H2O + salicyl-6-hydroxy-2-cyclohexene-on-oyl <=> H(+) + salicyl alcohol + 6-hydroxy-2-cyclohexen-one-carboxylate | intracellular | 3.1.1.1 | MetaCyc_GJ0L_2978_MONOMER or MetaCyc_GJ0L_3126_MONOMER | -
Aliphatic amide hydro-lyase | H2O + a nitrile <=> fatty amide | intracellular | 4.2.1.84 | MetaCyc_GJ0L_834_MONOMER or MetaCyc_GJ0L_835_MONOMER | -
MNXR62124_i | (S)-4,5-dihydroxypentane-2,3-dione <=> (2R,4S)-2-methyl-2,4-dihydroxydihydrofuran-3-one | intracellular | - | - | -
MNXR62125_i | H2O + (2R,4S)-2-methyl-2,4-dihydroxydihydrofuran-3-one <=> (2R,4S)-2-methyltetrahydrofuran-2,3,3,4-tetrol | intracellular | - | - | -
ATP:D-hexose 6-phosphotransferase | H(+) + D-hexose 6-phosphate + ADP <=> D-hexose + ATP | intracellular | 2.7.1.1 | MetaCyc_GJ0L_3744_MONOMER | -
MNXR20373_i | H(+) + alpha-D-galactose 1-phosphate(2-) + ADP <=> ATP + alpha-D-galactose | intracellular | 2.7.1.6 | - | -
MNXR8754_i | beta-D-galactose <=> alpha-D-galactose | intracellular | 5.1.3.3, 5.1.3.- | MetaCyc_GJ0L_3721_MONOMER | -
MNXR63871_i | ADP + single-stranded DNA + phosphate <=> a supercoiled duplex DNA + ATP | intracellular | - | MetaCyc_GJ0L_4384_MONOMER or MetaCyc_GJ0L_312_MONOMER or MetaCyc_GJ0L_403_MONOMER or MetaCyc_GJ0L_629_MONOMER or MetaCyc_GJ0L_2362_MONOMER or MetaCyc_GJ0L_2448_MONOMER or MetaCyc_GJ0L_3745_MONOMER or MetaCyc_GJ0L_4294_MONOMER | -
MNXR21669_i | H2O + 5-chloro-4-hydroxy-2-oxopentanoate <=> 5-chloro-5-deoxy-D-ribonate | intracellular | 4.2.1.- | MetaCyc_GJ0L_2708_MONOMER or MetaCyc_GJ0L_3211_MONOMER | -
MNXR20666_i | H2O + a protein-L-tyrosine phosphate <=> a [protein]-L-tyrosine + phosphate | intracellular | 3.1.3.48 | MetaCyc_GJ0L_240_MONOMER or MetaCyc_GJ0L_4289_MONOMER | -
MNXR24194_i | a DNA segment <=> a DNA segment in reverse orientation | intracellular | 5.99.1.- | MetaCyc_GJ0L_1137_MONOMER or MetaCyc_GJ0L_1581_MONOMER | -
MNXR22398_i | 2,3-diketogulonate <=> 2-carboxy-L-xylonolactone | intracellular | - | - | -
MNXR22399_i | H2O + 2-carboxy-L-xylonolactone <=> H(+) + 2-carboxy-L-threo-pentonate | intracellular | - | - | -
MNXR22400_i | cyclic- 3,4-O-oxalyl-L-threonate <=> cyclic-2,3-O-oxalyl-L-threonate | intracellular | - | - | -
MNXR20037_i | a cis-Δ3-decenoyl-[acp] <=> a trans-Δ2-decenoyl-[acp] | intracellular | 5.3.3.14 | - | -
MNXR32942_i | aldehydo-D-xylose <=> D-xylulose | intracellular | 5.3.1.5 | MetaCyc_GJ0L_768_MONOMER | -
MNXR5372_i | H(+) + D-xylulose 5-phosphate(2-) + ADP <=> ATP + D-xylulose | intracellular | 2.7.1.17 | MetaCyc_GJ0L_767_MONOMER | -
MNXR63918_i | H2O + 3-trans,5-cis-tetradecadienoyl-CoA <=> H(+) + CoA + 3-trans,5-cis-tetradecadienoate | intracellular | 3.1.2.- | MetaCyc_GJ0L_111_MONOMER | -
RXN-14026 | CMP + H2O <=> cytidine + phosphate | intracellular | - | MetaCyc_GJ0L_2235_MONOMER or MetaCyc_GJ0L_3141_MONOMER | -
RXN-14025 | UMP(2-) + H2O <=> uridine + phosphate | intracellular | - | MetaCyc_GJ0L_2235_MONOMER or MetaCyc_GJ0L_3141_MONOMER | -
MNXR19964_i | N(6)-acetyl-L-lysine zwitterion + a deacetylated histone <=> an acetylated histone | intracellular | 3.5.1.98 | MetaCyc_GJ0L_3341_MONOMER or MetaCyc_GJ0L_3720_MONOMER | -
MNXR4586_i | H(+) + D-ribulose 5-phosphate(2-) + ADP <=> ATP + D-ribulose | intracellular | 2.7.1.16, 2.7.1.47 | - | -
MNXR61477_i | H2O + an (S)-2-haloacid <=> (R)-2-hydroxyacid + halide | intracellular | 3.8.1.10, 3.8.1.2 | MetaCyc_GJ0L_1001_MONOMER or MetaCyc_GJ0L_1802_MONOMER or MetaCyc_GJ0L_2215_MONOMER or MetaCyc_GJ0L_3021_MONOMER or MetaCyc_GJ0L_3331_MONOMER or MetaCyc_GJ0L_3719_MONOMER | -
L-Leucyl-tRNA:protein leucyltransferase | Leu-tRNA(Leu) + protein polypeptide chain <=> L-leucyl-protein + polynucleotide | intracellular | 2.3.2.6 | MetaCyc_GJ0L_2075_MONOMER | -
MNXR63853_i | polynucleotide <=> tRNA containing 5,6-dihydrouridine | intracellular | - | MetaCyc_GJ0L_2346_MONOMER or MetaCyc_GJ0L_2874_MONOMER | -
MNXR61873_i | H2O + N-substituted aminoacyl-tRNA <=> an N-substituted amino acid + polynucleotide | intracellular | 3.1.1.29 | MetaCyc_GJ0L_1206_MONOMER | -
MNXR62091_i | 2 H(+) + (E)-cinnamoyl-CoA(4-) <=> 3-phenylpropionyl-CoA | intracellular | - | - | -
MNXR20621_i | 2 H2O + 2 a phenoxyl radical of a phenolic donor <=> a phenolic donor + hydrogen peroxide | intracellular | 1.11.1.7 | MetaCyc_GJ0L_1433_MONOMER | -
MNXR21219_i | H2O + phenoxy radical VI <=> phenoxy radical VIII + hydrogen peroxide | intracellular | 1.11.2.- | MetaCyc_GJ0L_1433_MONOMER | -
Adenosine 3',5'-bisphosphate 3'-phosphohydrolase | H2O + adenosine 3',5'-bisphosphate <=> AMP + phosphate | intracellular | 3.1.3.7 | MetaCyc_GJ0L_3088_MONOMER | -
MNXR21218_i | H2O + phenoxy radical VI <=> 2 H(+) + phenoxy radical VII + hydrogen peroxide | intracellular | 1.11.2.- | MetaCyc_GJ0L_1433_MONOMER | -
MNXR62102_i | ATP + cob(I)yrinate a,c-diamide <=> adenosylcob(III)yrinate a,c-diamide + triphosphate(4-) | intracellular | 2.5.1.17 | MetaCyc_GJ0L_2064_MONOMER | -
ATP:1,6-anhydro-N-acetylmuramate 6-phosphotransferase | H2O + 1,6-anhydro-N-acetyl-beta-muramate + ATP <=> H(+) + N-acetyl-beta-muramate 6-phosphate + ADP | intracellular | 2.7.1.170 | MetaCyc_GJ0L_3635_MONOMER | -
MNXR22368_i | 3-oxo-24-ethyl-cholest-5-ene <=> 3-oxo-24-ethyl-cholest-4-ene | intracellular | 5.3.3.1 | - | -
MNXR20028_i | a 3'-terminal unsaturated sugar + a 5'-phosphopolynucleotide <=> a DNA containing abasic site | intracellular | 4.2.99.18 | MetaCyc_GJ0L_61_MONOMER or MetaCyc_GJ0L_1407_MONOMER | -
MNXR22310_i | cholest-4-en-3-one <=> cholest-5-en-3-one | intracellular | 5.3.3.1 | MetaCyc_GJ0L_3083_MONOMER | -
MNXR56429_i | H(+) + serine zwitterion + phosphate <=> H(+) + O-phosphonatooxyserine(2-) + H2O | intracellular | 3.1.3.3 | MetaCyc_GJ0L_1405_MONOMER | -
MNXR61727_i | H2O + a (1→4)-β-D-xylan <=> xylotetraose | intracellular | 3.2.1.8 | MetaCyc_GJ0L_3067_MONOMER | -
MNXR61705_i | H2O + xylotetraose <=> beta-D-xylose | intracellular | 3.2.1.37 | - | -
MNXR62032_i | (S)-methylmalonyl-CoA <=> (R)-methylmalonyl-CoA | intracellular | 5.1.99.1 | MetaCyc_GJ0L_2121_MONOMER | -
Spermidine:putrescine 4-aminobutyltransferase (propane-1,3-diamine-forming) | putrescine + spermidine(3+) <=> sym-homospermidinium(3+) + propane-1,3-diamine | intracellular | 2.5.1.44, 2.5.1.45 | MetaCyc_GJ0L_3038_MONOMER | -
MNXR62778_i | H(+) + H2O + N-methylmyosmine <=> H(+) + pseudooxynicotine | intracellular | - | - | -
RXN-14006 | S-methyl-5-thio-D-ribulose 1-phosphate(2-) <=> 1-methylthio-xylulose 5-phosphate: C6H11O7PS | intracellular | - | - | -
MNXR20475_i | H(+) + a kanamycin-3-phosphate + ADP <=> kanamycins + ATP | intracellular | 2.7.1.95 | MetaCyc_GJ0L_3161_MONOMER or MetaCyc_GJ0L_3550_MONOMER | -
beta-Lactamhydrolase | beta-lactam + H2O <=> a substituted β-amino acid | intracellular | 3.5.2.6 | MetaCyc_GJ0L_363_MONOMER or MetaCyc_GJ0L_545_MONOMER | -
MNXR49556_i | an epoxyqueuosine34 in tRNA <=> queuosine at position 34 of a tRNA | intracellular | - | MetaCyc_GJ0L_4208_MONOMER | -
MNXR24217_i | a peptidoglycan polymer <=> a peptidoglycan polymer with GlcNAc end + a peptidoglycan polymer with 1,6-anhydromuropeptide end | intracellular | 3.2.1.- | MetaCyc_GJ0L_4213_MONOMER | -
MNXR24216_i | 3-methyladenine + a DNA containing a purinic site <=> a DNA with alkylated adenine + H2O | intracellular | 3.2.2.20 | MetaCyc_GJ0L_3514_MONOMER | -
MNXR61487_i | a DNA containing 6-O-methylguanine + peptidyl-cysteine <=> DNA (without 6-O-methylguanine) + a protein-S-methyl-L-cysteine | intracellular | 2.1.1.63 | MetaCyc_GJ0L_47_MONOMER | -
MNXR2316_i | (6R)-5,10-methenyltetrahydrofolate + ADP + phosphate <=> (6S)-5-formyltetrahydrofolate(2-) + ATP | intracellular | 6.3.3.2 | MetaCyc_GJ0L_929_MONOMER or MetaCyc_GJ0L_1988_MONOMER or MetaCyc_GJ0L_4188_MONOMER | -
MNXR49336_i | peptidylproline (ω = 180) <=> peptidylproline (ω = 0) | intracellular | 5.2.1.8 | MetaCyc_GJ0L_795_MONOMER or MetaCyc_GJ0L_2221_MONOMER or MetaCyc_GJ0L_2258_MONOMER or MetaCyc_GJ0L_2259_MONOMER | -
MNXR20822_i | a (R)-3-hydroxycerotoyl-[acp] <=> a trans-hexacos-2-enoyl-[acp] + H2O | intracellular | 2.3.1.- | - | -
MNXR24190_i | a 3' half-tRNA molecule with a hydroxyl on its 5' end <=> a ligated tRNA | intracellular | 6.5.1.- | MetaCyc_GJ0L_450_MONOMER | -
MNXR62606_i | H2O + Asn-tRNA(Asn) <=> 2 H(+) + L-asparagine zwitterion + tRNA(Asn) | intracellular | 3.1.1.29 | MetaCyc_GJ0L_1206_MONOMER | -
BIOMASS_REACTION | glycine + L-tyrosine zwitterion + L-aspartate(1-) + L-lysinium(1+) + L-threonine zwitterion + L-isoleucine zwitterion + L-leucine zwitterion + L-valine zwitterion + L-argininium(1+) + L-asparagine zwitterion + glutamate(1-) + L-glutamine zwitterion + L-proline + L-histidine zwitterion + L-alanine zwitterion + L-serine + L-cysteine zwitterion + L-methionine zwitterion + L-phenylalanine + L-tryptophan zwitterion + AMP + GMP(3-) + CMP + UMP(2-) + dAMP + dGMP(2-) + dCMP(2-) + dTMP + glycogen + ATP => ADP + phosphate + biomass | biomass | - | - | -
MNXR20651_i | ATP + long chain polyphosphate <=> long chain polyphosphate + ADP | intracellular | 2.7.4.1 | MetaCyc_GJ0L_390_MONOMER or MetaCyc_GJ0L_1532_MONOMER or MetaCyc_GJ0L_2418_MONOMER or MetaCyc_GJ0L_4314_MONOMER | -
MNXR19827_i | polypeptide <=> 2 polypeptide | intracellular | 3.4.11.-, 3.4.11.2, 3.4.21.- | MetaCyc_GJ0L_674_MONOMER | -
MNXR63593_i | hydrogen peroxide + 2 Betanidin <=> betanidin quinone + 2 H2O + Betanidin | intracellular | 1.11.1.7 | MetaCyc_GJ0L_1433_MONOMER | -
MNXR6708_i | (3E)-5-oxopent-3-ene-1,2,5-tricarboxylate <=> (3E)-5-oxopent-3-ene-1,2,5-tricarboxylate | intracellular | 5.3.3.10 | MetaCyc_GJ0L_2008_MONOMER | -